Organism: Escherichia coli
Category: Metabolic

Description
Phospholipids are membrane components in E. coli. The major phospholipids of E. coli are phosphatidylethanolamine, phosphatidylglycerol and cardiolipin. All phospholipids contain sn-glycerol-3-phosphate esterified with fatty acids at the sn-1 and sn-2 positions. The reaction starts from a glycerone phosphate (dihydroxyacetone phosphate) produced in glycolysis. The glycerone phosphate is transformed to a sn-glycerol 3-phosphate (glycerol 3 phosphate) by NADPH driven glycerol-3-phosphate dehydrogenase. Sn-glycerol 3-phosphate is transformed to a 1-acyl-sn-glycerol 3-phosphate(1-oleyl-2-lyso-phosphatidate , 1-palmitoylglycerol 3-phosphate , 1-stearoyl-sn-glycerol 3-phosphate). This can be achieve by a sn-glycerol-3-phosphate 1-0-acyltransferase that interacts either with a long-chain acyl-CoA or with an acyl-[acp]. The 1-acyl-sn-glycerol 3-phosphate is transformed into a 1,2-diacyl-sn-glycerol 3-phosphate through a 1-acylglycerol-3-phosphate O-acyltransferase. This compound is then converted into a CPD-diacylglycerol through a CTP (phosphatidate cytididyltransferase. CPD-diacylglycerol can be transformed either to a L-1-phosphatidylserine or a L-1-phosphatidylglycerol-phosphate through a phosphatidylserine synthase or a phosphatidylglycerophosphate synthase respectively. The L-1-phosphatidylserine transforms into L-1-phosphatidylethanolamine through a phosphatidylserine decarboxylase, o the other hand L-1-phosphatidylglycerol-phosphate gets transformed into a L-1-phosphatidyl-glycerol through a phosphatidylglycerophosphatase. These 2 products combines produce a cardiolipin and a ethanolamine. The L-1 phosphatidyl-glycerol can also interact with cardiolipin synthase resulting in a glycerol and a cardiolipin.

References
PMID 26443744

Pathway: Phospholipid Biosynthesis CL(14:1(11Z)/14:1(11Z)/16:1(11Z)/18:1(11Z)) (PW758657)